Sulfur metabolism in Escherichia coli (strain 'clone D i14')
Subsystem of Path2Models BMID000000142665, a genome-scale metabolic model of Escherichia coli (strain 'clone D i14'). It holds 14 reactions and 13 genes.
The model assigns no subsystems; reactions are grouped by the KEGG pathway of their KEGG reaction, so a group may be only a fragment of its pathway. Arrows are two-way because the pipeline did not curate directions.

reaction | equation | compartment | EC | gene rule | PMID
MNXR30965_i: O3-acetyl-L-serine:hydrogen-sulfide 2-amino-2-carboxyethyltransferase | acetate + L-cysteine zwitterion <-> O-acetyl-L-serine zwitterion + hydrogen sulfide | intracellular | 2.5.1.47, 2.5.1.49, 2.5.1.65, 4.2.99.8 | i14_2746 or i14_2753 | -
MNXR4808_i: acetyl-CoA:L-serine O-acetyltransferase | CoA + O-acetyl-L-serine zwitterion <-> acetyl-CoA(4-) + L-serine | intracellular | 2.3.1.30 | i14_4093 | -
MNXR32404_i: O4-succinyl-L-homoserine:hydrogen sulfide S-(3-amino-3-carboxypropyl)transferase | O-succinyl-L-homoserinate(1-) + hydrogen sulfide <-> homocysteine zwitterion + succinate(2-) | intracellular | 2.5.1.-, 2.5.1.48, 4.2.99.9 | i14_4484 | -
MNXR4987_i: Taurine, 2-oxoglutarate:O2 oxidoreductase (sulfite-forming) | CO(2) + ammonioacetaldehyde + succinate(2-) + HSO(3)(-) <-> 2-oxoglutarate + taurine + dioxygen | intracellular | 1.14.11.17 | i14_0458 | -
MNXR32737_i: hydrogen-sulfide:NADP+ oxidoreductase | 3 H2O + 3 NADP(+) + hydrogen sulfide <-> 3 H(+) + 3 NADPH + HSO(3)(-) | intracellular | 1.8.1.2, 1.8.2.2 | i14_3049 or i14_3050 | -
MNXR4102_i: adenosine 3',5'-bisphosphate,sulfite:oxidized-thioredoxin oxidoreductase (3'-phosphoadenosine-5'-phosphosulfate -forming) | H(+) + thioredoxin disulfide + adenosine 3',5'-bisphosphate + HSO(3)(-) <-> thioredoxin + 3'-phosphoadenosine-5'-phosphosulfate | intracellular | 1.8.4.8 | i14_3048 | -
MNXR513_i: ATP:adenylylsulfate 3'-phosphotransferase | H(+) + 3'-phosphoadenosine-5'-phosphosulfate + ADP <-> adenosine 5'-phosphosulfate + ATP | intracellular | 2.7.1.25 | i14_3044 or i14_4816 | -
MNXR4764_i: ATP:sulfate adenylyltransferase | H(+) + ATP + sulfate <-> diphosphate(3-) + adenosine 5'-phosphosulfate | intracellular | 2.7.7.4 | i14_3045 or i14_3046 | -
MNXR966_i: 3'-Phospho-5'-adenylyl sulfate 3'-phosphohydrolase | H2O + 3'-phosphoadenosine-5'-phosphosulfate <-> adenosine 5'-phosphosulfate + phosphate | intracellular | 3.1.3.7 | i14_4816 or i14_3044 | -
MNXR4859_i: ADP:sulfate adenylyltransferase | H(+) + sulfate + ADP <-> adenosine 5'-phosphosulfate + phosphate | intracellular | 2.7.7.5 | i14_3045 or i14_3046 | -
MNXR5457_i: Adenylylsulfate sulfohydrolase | H2O + adenosine 5'-phosphosulfate <-> 2 H(+) + AMP + sulfate | intracellular | 3.6.2.1 | i14_3045 or i14_3046 | -
MNXR56739_i: Hydrogen-sulfide:ferredoxin oxidoreductase | 8 H(+) + 3 reduced ferredoxin + HSO(3)(-) <-> 3 oxidized ferredoxin + 3 H2O + hydrogen sulfide | intracellular | 1.8.7.1 | i14_3049 or i14_3050 | -
MNXR56720_i: hydrogen-sulfide:acceptor oxidoreductase | 3 H2O + hydrogen sulfide + an oxidized electron acceptor <-> 6 H(+) + AH2 + HSO(3)(-) | intracellular | 1.8.99.1 | i14_3049 or i14_3050 | -
MNXR3051_i: Succinyl-CoA:L-homoserine O-succinyltransferase | CoA + O-succinyl-L-homoserinate(1-) <-> L-homoserine zwitterion + succinyl-CoA(5-) | intracellular | 2.3.1.46 | i14_4560 | -

Genes: i14_3045, i14_3046, i14_3044, i14_4816, i14_4484, i14_2746, i14_2753, i14_4093, i14_4560, i14_0458, i14_3048, i14_3049, i14_3050